AGORA2 Bifidobacterium bifidum NCIMB 41171: Aminosugar metabolism
Organism: Bifidobacterium bifidum NCIMB 41171
14 reactions and 11 genes.

1. N-acetylgalactosamine kinase (6-phosphate), EC 2.7.1.157
   N-acetyl-D-galactosamine + ATP => N-Acetyl-D-galactosamine 6-phosphate + ADP + H+  (cytosol)

2. N-acetylgalactosamine-6-phosphate amidohydrolase, EC 3.5.1.25
   N-Acetyl-D-galactosamine 6-phosphate + H2O => Acetate + D-galactosamine-6-phosphate  (cytosol)

3. Galactosamine-6-phosphate deaminase
   D-galactosamine-6-phosphate + H2O => Ammonium + D-Tagatose 6-phosphate  (cytosol)

4. Hexosaminidase, EC 3.2.1.52
   N,N-diacetylchitobiose + H2O <=> 2 N-acetyl-D-glucosamine  (cytosol)
   Genes: 398513.5.peg.133 or 398513.5.peg.1540

5. N-Acetylglucosamine Kinase, EC 2.7.1.59
   N-acetyl-D-glucosamine + ATP => N-acetyl-D-glucosamine 6-phosphate(2-) + ADP + H+  (cytosol)

6. N-Acetylglucosamine-6-Phosphate Deacetylase, EC 3.5.1.25
   N-acetyl-D-glucosamine 6-phosphate(2-) + H2O => Acetate + D-Glucosamine 6-phosphate  (cytosol)
   Genes: 398513.5.peg.1228 or 398513.5.peg.1610

7. Glucosamine-6-Phosphate Deaminase, EC 3.5.99.6
   D-Glucosamine 6-phosphate + H2O => D-Fructose 6-phosphate + Ammonium  (cytosol)
   Genes: 398513.5.peg.1227

8. Glutamine-Fructose-6-Phosphate Transaminase, EC 2.6.1.16
   D-Fructose 6-phosphate + L-glutamine => D-Glucosamine 6-phosphate + L-glutamate  (cytosol)
   Genes: 398513.5.231.peg

9. UDP-N-Acetylglucosamine Diphosphorylase, EC 2.7.7.23
   N-Acetyl-D-glucosamine 1-phosphate + H+ + UTP => Diphosphate + UDP-N-acetyl-alpha-D-glucosamine(2-)  (cytosol)
   Genes: 398513.5.549_5_4.peg

10. UDP-N-acetylglucosamine 2-epimerase, EC 5.1.3.14
   UDP-N-acetyl-alpha-D-glucosamine(2-) <=> UDP-N-acetyl-D-mannosamine  (cytosol)

11. beta-1,4-N-acetylmannosaminyltransferase, EC 2.4.1.187
   UDP-N-acetyl-D-mannosamine + Undecaprenyl diphospho N-acetyl-glucosamine <=> N-Acetyl-beta-D-mannosaminyl-1,4-N-acetyl-D- glucosaminyldiphosphoundecaprenol + H+ + UDP  (cytosol)

12. UDP-N-Acetylglucosamine 4-Epimerase, EC 5.1.3.7
   UDP-N-acetyl-alpha-D-glucosamine(2-) <=> UDP-N-acetyl-D-galactosamine(2-)  (cytosol)
   Genes: 398513.5.peg.1614 or 398513.5.peg.474

13. UDP-N-acetylglucosamine 1-carboxyvinyltransferase (EC 2.5.1.7)
   Phosphoenolpyruvate + UDP-N-acetyl-alpha-D-glucosamine(2-) <=> phosphate + UDP-N-acetyl-3-O-(1-carboxyvinyl)-D-glucosamine  (cytosol)
   Genes: 398513.5.peg.888

14. UDPgalactopyranose mutase, EC 5.4.99.9
   UDP-D-galactose(2-) => UDP-D-galacto-1,4-furanose  (cytosol)
   Genes: 398513.5.peg.1335

Genes: 398513.5.peg.1228, 398513.5.peg.1610, 398513.5.peg.133, 398513.5.peg.1540, 398513.5.peg.1227, 398513.5.231.peg, 398513.5.peg.1614, 398513.5.peg.474, 398513.5.peg.888, 398513.5.549_5_4.peg, 398513.5.peg.1335